One subsystem of 796_or_mb1_mdr_rdr_dp_mb2_lib_bz_fix (JorgeAEP/JorgeEspejel_MasterThesis), a genome-scale metabolic model of an organism or community that the file does not name: 61 reactions and 56 genes.
The model file names no subsystems; reactions are grouped by the subsystem or pathway that their identifiers have in BiGG, VMH, KEGG or MetaCyc, so a group may be only a fragment of its pathway.

1. Silver transport out via proton antiport
   Silver [cytosol] + H+ [extracellular space] → Silver [extracellular space] + H+ [cytosol]
   Genes: CPMLCC_00755 or (CPMLCC_00755 and CPMLCC_02160) or (CPMLCC_00754 and CPMLCC_00755 and CPMLCC_00756 and CPMLCC_00757)

2. Arsenate reductase, EC 1.20.4.1
   Arsenate + 2 Reduced glutathione + H+ → Arsenite + Oxidized glutathione + H2O  (cytosol)
   Genes: CPMLCC_00540 or CPMLCC_00858

3. 23dhbsz3  Fe III import
   2-3-dihydroxybenzoylserine trimer-Fe-III [extracellular space] + H+ [periplasm] → 2-3-dihydroxybenzoylserine trimer-Fe-III [periplasm] + H+ [cytosol]
   Genes: (CPMLCC_02114 and CPMLCC_02117 and CPMLCC_02118) or (CPMLCC_02117 and CPMLCC_02118 and CPMLCC_02814) or (CPMLCC_02117 and CPMLCC_02118 and CPMLCC_04807)

4. 23dhbsz3 Fe III transport via ABC system periplasm
   ATP [cytosol] + H2O [cytosol] + 2-3-dihydroxybenzoylserine trimer-Fe-III [periplasm] → ADP [cytosol] + H+ [cytosol] + Phosphate [cytosol] + 2-3-dihydroxybenzoylserine trimer-Fe-III [cytosol]
   Genes: CPMLCC_01211

5. Fe3dhbzs3 Fe III reduction and offloading
   2 2-3-dihydroxybenzoylserine trimer-Fe-III + Flavin adenine dinucleotide reduced → 2 2-3-dihydroxybenzoylserine trimer + 2 Fe2+ + 2 H+ + Flavin adenine dinucleotide oxidized  (cytosol)

6. 23DHBS polymer hydrolase
   H2O + 2-3-dihydroxybenzoylserine trimer → 2,3-dihydroxybenzoylserine + 2-3-dihydroxybenzoylserine dimer + H+  (cytosol)

7. 23DHBS polymer hydrolase
   2-3-dihydroxybenzoylserine dimer + H2O → 2 H+ + 2 2,3-dihydroxybenzoylserine  (cytosol)

8. Iron (Fe+2) transport out via proton antiport (periplasm)
   Fe2+ [cytosol] + H+ [periplasm] → Fe2+ [periplasm] + H+ [cytosol]
   Genes: CPMLCC_03576

9. Iron (II) transport via ABC system (periplasm)
   ATP [cytosol] + Fe2+ [periplasm] + H2O [cytosol] → ADP [cytosol] + Fe2+ [cytosol] + H+ [cytosol] + Phosphate [cytosol]
   Genes: CPMLCC_02837

10. Ferroxidase, EC 1.16.3.1
   4 Fe2+ + 4 H+ + O2 → 4 Iron (Fe3+) + 2 H2O  (cytosol)
   Genes: CPMLCC_04540

11. Ferroxidase, EC 1.16.3.1
   4 Fe2+ + 4 H+ + O2 → 4 Iron (Fe3+) + 2 H2O  (periplasm)
   Genes: CPMLCC_02138 or CPMLCC_02697

12. FMNH2-dependent monooxygenase, EC 1.14.14.5
   Reduced FMN + Isethionic acid + O2 → FMN + Glycolaldehyde + H+ + H2O + Sulfite  (cytosol)
   Genes: CPMLCC_00574 or CPMLCC_01505

13. FMNH2-dependent monooxygenase (ethanesulfonate)
   Ethanesulfonate + Reduced FMN + O2 → Acetaldehyde + FMN + H+ + H2O + Sulfite  (cytosol)

14. FMNH2-dependent monooxygenase (butanesulfonate), EC 1.14.14.5
   Butanesulfonate + Reduced FMN + O2 → Butanal + FMN + H+ + H2O + Sulfite  (cytosol)

15. FMNH2-dependent monooxygenase (sulfoacetate)
   Reduced FMN + O2 + Sulfoacetate → FMN + Glyoxylate + H+ + H2O + Sulfite  (cytosol)

16. Iron transport from ferric-dicitrate via ABC system (periplasm)
   ATP [cytosol] + Fe(III)dicitrate [periplasm] + H2O [cytosol] → ADP [cytosol] + 2 Citrate [cytosol] + Iron (Fe3+) [cytosol] + H+ [cytosol] + Phosphate [cytosol]
   Genes: CPMLCC_01211

17. Fe-enterobactin transport via ABC system (periplasm), EC 3.6.3.34
   ATP [cytosol] + Fe-enterobactin [periplasm] + H2O [cytosol] → ADP [cytosol] + Fe-enterobactin [cytosol] + H+ [cytosol] + Phosphate [cytosol]
   Genes: CPMLCC_01211

18. Fe-enterobactin reduction (Fe(III)-unloading)
   Flavin adenine dinucleotide reduced + 2 Fe-enterobactin → 2 Enterochelin + Flavin adenine dinucleotide oxidized + 2 Fe2+ + 2 H+  (cytosol)

19. Enterochelin transport (secretion periplasm)
   Enterochelin [periplasm] + H+ [periplasm] → Enterochelin [extracellular space] + H+ [cytosol]
   Genes: CPMLCC_00653

20. Hydrogen sulfide oxidation
   Hydrogen sulfide + 2 O2 → 2 H+ + Sulfate  (cytosol)
   Genes: none (spontaneous)

21. Mercury (Hg+2) transport out via proton antiport (periplasm)
   H+ [periplasm] + Mercury charged 2 [cytosol] → H+ [cytosol] + Mercury charged 2 [periplasm]
   Genes: CPMLCC_03576

22. Magnesium (+2) transport in via diffusion
   Magnesium [periplasm] → Magnesium [cytosol]
   Genes: CPMLCC_01876 or CPMLCC_02989

23. Magnesium (Mg+2) ABC transporter (ubtake, periplasm), EC 3.6.3.2
   ATP [cytosol] + H2O [cytosol] + Magnesium [periplasm] → ADP [cytosol] + H+ [cytosol] + Magnesium [cytosol] + Phosphate [cytosol]
   Genes: CPMLCC_02685

24. Manganese (Mn+2) transport out via proton antiport (periplasm)
   H+ [periplasm] + Manganese [cytosol] → H+ [cytosol] + Manganese [periplasm]
   Genes: CPMLCC_03058 or CPMLCC_03576

25. Molybdate transport via ABC system (periplasm), EC 3.6.3.29
   ATP [cytosol] + H2O [cytosol] + Molybdate [periplasm] → ADP [cytosol] + H+ [cytosol] + Molybdate [cytosol] + Phosphate [cytosol]
   Genes: CPMLCC_00462 or CPMLCC_01547 or (CPMLCC_03024 and CPMLCC_03025) or (CPMLCC_01547 and CPMLCC_01548 and CPMLCC_01549 and CPMLCC_03075)

26. Sodium proton antiporter (H:NA is 2) (periplasm)
   2 H+ [periplasm] + Sodium [cytosol] → 2 H+ [cytosol] + Sodium [periplasm]
   Genes: CPMLCC_04168

27. Sodium transport out via proton antiport (cytoplasm to periplasm)
   H+ [periplasm] + Sodium [cytosol] → H+ [cytosol] + Sodium [periplasm]
   Genes: CPMLCC_00520

28. Ammonia reversible transport (periplasm)
   Ammonium [periplasm] ⇌ Ammonium [cytosol]
   Genes: CPMLCC_00678 (can also be spontaneous)

29. Nitrite transport in via proton symport, reversible (periplasm)
   H+ [periplasm] + Nitrite [periplasm] → H+ [cytosol] + Nitrite [cytosol]
   Genes: CPMLCC_00996

30. O2 transport via diffusion (periplasm)
   O2 [periplasm] ⇌ O2 [cytosol]
   Genes: none (spontaneous)

31. Phosphate reversible transport via symport (periplasm)
   H+ [periplasm] + Phosphate [periplasm] → H+ [cytosol] + Phosphate [cytosol]
   Genes: CPMLCC_01990

32. Phosphate transport via ABC system (uptake, periplasm), EC 3.6.3.27
   ATP [cytosol] + H2O [cytosol] + Phosphate [periplasm] → ADP [cytosol] + H+ [cytosol] + 2 Phosphate [cytosol]
   Genes: CPMLCC_02994 or CPMLCC_03068 or (CPMLCC_00539 and CPMLCC_03068)

33. Salmochelin s2 Fe III import
   H+ [periplasm] + Salmochelin-S2-Fe-III [extracellular space] → H+ [cytosol] + Salmochelin-S2-Fe-III [periplasm]
   Genes: CPMLCC_00100 or CPMLCC_02814

34. Salmochelin s2 Fe III transport via ABC system periplasm
   ATP [cytosol] + H2O [cytosol] + Salmochelin-S2-Fe-III [periplasm] → ADP [cytosol] + H+ [cytosol] + Phosphate [cytosol] + Salmochelin-S2-Fe-III [cytosol]
   Genes: CPMLCC_01211

35. Salmochelin s2 Fe III reduction and offloading
   Flavin adenine dinucleotide reduced + 2 Salmochelin-S2-Fe-III → Flavin adenine dinucleotide oxidized + 2 Fe2+ + 2 H+ + 2 Salmochelin-S2  (cytosol)

36. Salmochelin s2 hydrolase
   H2O + Salmochelin-S2 → Salmochelin-S1 + Salmochelin-SX + H+  (cytosol)

37. Salmochelin s1 hydrolase
   H2O + Salmochelin-S1 → 2,3-dihydroxybenzoylserine + Salmochelin-SX + 2 H+  (cytosol)

38. Salmochelin S4 Fe III transport via ABC system periplasm
   ATP [cytosol] + H2O [cytosol] + Salmochelin-S4-Fe-III [periplasm] → ADP [cytosol] + H+ [cytosol] + Phosphate [cytosol] + Salmochelin-S4-Fe-III [cytosol]
   Genes: CPMLCC_01211

39. Salmochelin S4 Fe III reduction Fe III unloading
   Flavin adenine dinucleotide reduced + 2 Salmochelin-S4-Fe-III → Flavin adenine dinucleotide oxidized + 2 Fe2+ + 2 H+ + 2 Salmochelin-S4  (cytosol)

40. Salmochelin S4 transport secretion periplasm
   H+ [periplasm] + Salmochelin-S4 [periplasm] → H+ [cytosol] + Salmochelin-S4 [extracellular space]

41. Selenite transport via diffusion, cytosol
   Selenite [extracellular space] ⇌ Selenite [cytosol]

42. Selenatenate transport via ABC system (periplasm)
   ATP [cytosol] + H2O [cytosol] + Selenate [periplasm] → ADP [cytosol] + H+ [cytosol] + Phosphate [cytosol] + Selenate [cytosol]
   Genes: CPMLCC_00462 or CPMLCC_01136 or (CPMLCC_01547 and CPMLCC_01549) or (CPMLCC_00583 and CPMLCC_00584 and CPMLCC_03773)

43. Selenate transport via proton symport (periplasm)
   2 H+ [periplasm] + Selenate [periplasm] → 2 H+ [cytosol] + Selenate [cytosol]
   Genes: CPMLCC_00462

44. Selenite ABC transporter (periplasm)
   ATP [cytosol] + H2O [cytosol] + Selenite [periplasm] → ADP [cytosol] + H+ [cytosol] + Phosphate [cytosol] + Selenite [cytosol]
   Genes: CPMLCC_00462

45. Selenite transport via proton symport (periplasm)
   H+ [periplasm] + Selenite [periplasm] → H+ [cytosol] + Selenite [cytosol]
   Genes: CPMLCC_00462

46. Sulfate transport via ABC system (periplasm), EC 3.6.3.25
   ATP [cytosol] + H2O [cytosol] + Sulfate [periplasm] → ADP [cytosol] + H+ [cytosol] + Phosphate [cytosol] + Sulfate [cytosol]
   Genes: CPMLCC_00462 or CPMLCC_01547 or (CPMLCC_01547 and CPMLCC_01549) or (CPMLCC_01547 and CPMLCC_01548 and CPMLCC_01549 and CPMLCC_03075)

47. Thiosulfate transport via ABC system (periplasm), EC 3.6.3.25
   ATP [cytosol] + H2O [cytosol] + Thiosulfate [periplasm] → ADP [cytosol] + H+ [cytosol] + Phosphate [cytosol] + Thiosulfate [cytosol]
   Genes: CPMLCC_00462 or CPMLCC_01547 or (CPMLCC_01547 and CPMLCC_01549) or (CPMLCC_01547 and CPMLCC_01548 and CPMLCC_01549 and CPMLCC_03075)

48. Cadmium (Cd+2) transport out via proton antiport (periplasm)
   Cadmium [cytosol] + H+ [periplasm] → Cadmium [periplasm] + H+ [cytosol]
   Genes: CPMLCC_03058 or CPMLCC_03576

49. Cadmium (+2) transport in via permease (no H+)
   Cadmium [periplasm] → Cadmium [cytosol]

50. Cobalt (Co+2) ABC transporter (periplasm)
   ATP [cytosol] + Co2+ [cytosol] + H2O [cytosol] → ADP [cytosol] + Co2+ [periplasm] + H+ [cytosol] + Phosphate [cytosol]
   Genes: CPMLCC_00916

51. Cobalt transport in via permease (no H+)
   Co2+ [periplasm] → Co2+ [cytosol]
   Genes: CPMLCC_02989

52. Cobalt (Co+2) transport out via proton antiport (periplasm)
   Co2+ [cytosol] + H+ [periplasm] → Co2+ [periplasm] + H+ [cytosol]
   Genes: CPMLCC_03058 or CPMLCC_03576

53. Cobalt II transport via ABC system periplasm I
   ATP [cytosol] + Co2+ [periplasm] + H2O [cytosol] → ADP [cytosol] + Co2+ [cytosol] + H+ [cytosol] + Phosphate [cytosol]
   Genes: CPMLCC_00916

54. Potassium ABC transporter (periplasm), EC 3.6.3.10, 3.6.3.12
   ATP [cytosol] + H2O [cytosol] + Potassium [periplasm] → ADP [cytosol] + H+ [cytosol] + Potassium [cytosol] + Phosphate [cytosol]
   Genes: CPMLCC_00605 or (CPMLCC_00602 and CPMLCC_00603)

55. Potassium transport out via proton antiport (periplasm)
   H+ [periplasm] + Potassium [cytosol] → H+ [cytosol] + Potassium [periplasm]
   Genes: CPMLCC_03131 or CPMLCC_03174

56. Potassium transport in via proton symport (periplasm)
   H+ [periplasm] + Potassium [periplasm] → H+ [cytosol] + Potassium [cytosol]
   Genes: CPMLCC_00346 or CPMLCC_03297

57. Nickle (Ni+2) transport out via proton antiport (periplasm)
   H+ [periplasm] + Nickel [cytosol] → H+ [cytosol] + Nickel [periplasm]
   Genes: CPMLCC_03058 or CPMLCC_03576

58. Nickel (+2) transport in via permease (no H+)
   Nickel [periplasm] → Nickel [cytosol]
   Genes: CPMLCC_02989

59. Nickel transport via ABC system (uptake, periplasm), EC 3.6.3.24
   ATP [cytosol] + H2O [cytosol] + Nickel [periplasm] → ADP [cytosol] + H+ [cytosol] + Nickel [cytosol] + Phosphate [cytosol]
   Genes: CPMLCC_00040 or CPMLCC_00916

60. Zinc (Zn+2) transport out via proton antiport (periplasm)
   H+ [periplasm] + Zinc [cytosol] → H+ [cytosol] + Zinc [periplasm]
   Genes: CPMLCC_03058 or CPMLCC_03576

61. Zinc (Zn+2) transport via ABC system (periplasm), EC 3.6.3.5
   ATP [cytosol] + H2O [cytosol] + Zinc [periplasm] → ADP [cytosol] + H+ [cytosol] + Phosphate [cytosol] + Zinc [cytosol]
   Genes: CPMLCC_04370 or CPMLCC_04906

Subsystem: Inorganic Ion Transport and Metabolism